A KEGG organism pathway
Organism: Jannaschia sp. CCS1 (Prokaryotes > Bacteria > Alphaproteobacteria > Jannaschia) (part 4 of 9)
Derived from the reference map by orthology, which does not show that the pathway is active here.

## Reaction sequence 53
Step 10: Cobalt-dihydro-precorrin 6 <=> Cobalt-precorrin 7. Cobalt-dihydro-precorrin 6 + S-Adenosyl-L-methionine <=> Cobalt-precorrin 7 + S-Adenosyl-L-homocysteine + CO2 (R07774, EC 2.1.1.196). Catalysed by precorrin-6B C5,15-methyltransferase / cobalt-precorrin-6B C5,C15-methyltransferase: Jann_2925.
Step 11: Cobalt-precorrin 7 <=> Cobalt-precorrin 8. Cobalt-precorrin 7 + S-Adenosyl-L-methionine <=> Cobalt-precorrin 8 + S-Adenosyl-L-homocysteine (R07775, EC 2.1.1.289). Catalysed by precorrin-6B C5,15-methyltransferase / cobalt-precorrin-6B C5,C15-methyltransferase: Jann_2925.
Step 12: Cobalt-precorrin 8 <=> Cobyrinate (R05814, EC 5.4.99.60). Catalysed by precorrin-8X/cobalt-precorrin-8 methylmutase: Jann_2929.
Step 13: Cobyrinate <=> Cob(II)yrinate a,c diamide. Cobyrinate + 2 L-Glutamine + 2 ATP + 2 H2O <=> Cob(II)yrinate a,c diamide + 2 L-Glutamate + 2 ADP + 2 Orthophosphate (R05815, EC 6.3.5.11). Catalysed by cobyrinic acid a,c-diamide synthase: Jann_2922.

## Reaction sequence 54 (genes listed for only part of it)
Step 1: L-Glutamate <=> L-Glutamyl-tRNA(Glu). tRNA(Glu) + L-Glutamate + ATP <=> L-Glutamyl-tRNA(Glu) + Diphosphate + AMP (R05578, EC 6.1.1.17). Catalysed by glutamyl-tRNA synthetase: Jann_1842, Jann_3636.
Step 2: L-Glutamyl-tRNA(Glu) <=> (S)-4-Amino-5-oxopentanoate. Reaction R04109. No gene is listed for this step.
Step 3: (S)-4-Amino-5-oxopentanoate <=> 5-Aminolevulinate. Reaction R02272. No gene is listed for this step.
Step 4: 5-Aminolevulinate <=> Porphobilinogen. 2 5-Aminolevulinate <=> Porphobilinogen + 2 H2O (R00036, EC 4.2.1.24). Catalysed by porphobilinogen synthase: Jann_2324.
Step 5: Porphobilinogen <=> Hydroxymethylbilane. 4 Porphobilinogen + H2O <=> Hydroxymethylbilane + 4 Ammonia (R00084, EC 2.5.1.61). Catalysed by hydroxymethylbilane synthase: Jann_3845.
Step 6: Hydroxymethylbilane <=> Uroporphyrinogen III. Hydroxymethylbilane <=> Uroporphyrinogen III + H2O (R03165, EC 4.2.1.75). Catalysed by uroporphyrinogen-III synthase: Jann_4081.
Step 7: Uroporphyrinogen III <=> Coproporphyrinogen III. Uroporphyrinogen III <=> Coproporphyrinogen III + 4 CO2 (R03197, EC 4.1.1.37). Catalysed by uroporphyrinogen decarboxylase: Jann_3846.
Step 8: Coproporphyrinogen III <=> Protoporphyrinogen IX. Coproporphyrinogen III + Oxygen <=> Protoporphyrinogen IX + 2 CO2 + 2 H2O (R03220, EC 1.3.3.3). Catalysed by coproporphyrinogen III oxidase: Jann_3848. Alternatively: Coproporphyrinogen III + 2 S-Adenosyl-L-methionine <=> Protoporphyrinogen IX + 2 CO2 + 2 L-Methionine + 2 5'-Deoxyadenosine (R06895, EC 1.3.98.3). Catalysed by oxygen-independent coproporphyrinogen III oxidase: hemN (Jann_3244), hemN (Jann_3859).
Step 9: Protoporphyrinogen IX <=> Protoporphyrin. Protoporphyrinogen IX + 3 Quinone <=> Protoporphyrin + 3 Hydroquinone (R09489, EC 1.3.5.3). Catalysed by menaquinone-dependent protoporphyrinogen oxidase: Jann_0852. Alternatively: Protoporphyrinogen IX + 3 Acceptor <=> Protoporphyrin + 3 Reduced acceptor (R12605, EC 1.3.99.-). Catalysed by protoporphyrinogen IX oxidase: Jann_0689, Jann_2017.
Step 10: Protoporphyrin <=> Heme. Protoporphyrin + Fe2+ <=> Heme + 2 H+ (R00310, EC 4.98.1.1). Catalysed by protoporphyrin/coproporphyrin ferrochelatase: Jann_0293.

## Reaction sequence 55 (genes listed for only part of it)
Step 1: GTP <=> Formamidopyrimidine nucleoside triphosphate. GTP + H2O <=> Formamidopyrimidine nucleoside triphosphate (R00428, EC 3.5.4.16). Catalysed by GTP cyclohydrolase IB: Jann_1857.
Step 2: Formamidopyrimidine nucleoside triphosphate <=> 2,5-Diaminopyrimidine nucleoside triphosphate. Formamidopyrimidine nucleoside triphosphate + H2O <=> 2,5-Diaminopyrimidine nucleoside triphosphate + Formate (R05046, EC 3.5.4.16). Catalysed by GTP cyclohydrolase IB: Jann_1857.
Step 3: 2,5-Diaminopyrimidine nucleoside triphosphate <=> 2,5-Diamino-6-(5'-triphosphoryl-3',4'-trihydroxy-2'-oxopentyl)-amino-4-oxopyrimidine (R05048, EC 3.5.4.16). Catalysed by GTP cyclohydrolase IB: Jann_1857.
Step 4: 2,5-Diamino-6-(5'-triphosphoryl-3',4'-trihydroxy-2'-oxopentyl)-amino-4-oxopyrimidine <=> 7,8-Dihydroneopterin 3'-triphosphate. 7,8-Dihydroneopterin 3'-triphosphate + H2O <=> 2,5-Diamino-6-(5'-triphosphoryl-3',4'-trihydroxy-2'-oxopentyl)-amino-4-oxopyrimidine (R04639, EC 3.5.4.16). Catalysed by GTP cyclohydrolase IB: Jann_1857.
Step 5: 7,8-Dihydroneopterin 3'-triphosphate <=> Dihydroneopterin phosphate. Reaction R04638. No gene is listed for this step.
Step 6: Dihydroneopterin phosphate <=> 7,8-Dihydroneopterin. Reaction R04621. No gene is listed for this step.
Step 7: 7,8-Dihydroneopterin <=> 6-(Hydroxymethyl)-7,8-dihydropterin. 7,8-Dihydroneopterin <=> Glycolaldehyde + 6-(Hydroxymethyl)-7,8-dihydropterin (R03504, EC 4.1.2.25). Catalysed by 7,8-dihydroneopterin aldolase/epimerase/oxygenase: Jann_2728.
Step 8: 6-(Hydroxymethyl)-7,8-dihydropterin <=> 6-Hydroxymethyl-7,8-dihydropterin diphosphate. ATP + 6-(Hydroxymethyl)-7,8-dihydropterin <=> AMP + 6-Hydroxymethyl-7,8-dihydropterin diphosphate (R03503, EC 2.7.6.3). Catalysed by 2-amino-4-hydroxy-6-hydroxymethyldihydropteridine diphosphokinase: Jann_0512.
Step 9: From the product of step 7: 6-(Hydroxymethyl)-7,8-dihydropterin <=> Dihydropteroate. 6-(Hydroxymethyl)-7,8-dihydropterin + 4-Aminobenzoate <=> Dihydropteroate + H2O (R03066, EC 2.5.1.15). Catalysed by dihydropteroate synthase: Jann_2726.
Step 10: From the product of step 8: 6-Hydroxymethyl-7,8-dihydropterin diphosphate <=> Dihydropteroate. 6-Hydroxymethyl-7,8-dihydropterin diphosphate + 4-Aminobenzoate <=> Diphosphate + Dihydropteroate (R03067, EC 2.5.1.15). Catalysed by dihydropteroate synthase: Jann_2726.
Step 11: Dihydropteroate <=> Dihydrofolate. ATP + Dihydropteroate + L-Glutamate <=> ADP + Orthophosphate + Dihydrofolate (R02237, EC 6.3.2.12, 6.3.2.17). Catalysed by dihydrofolate synthase / folylpolyglutamate synthase: Jann_0059.
Step 12: Dihydrofolate <=> Tetrahydrofolate. Reaction R00936 or R00939. No gene is listed for this step.

## Reaction sequence 56 (genes listed for only part of it)
Step 1: 5-Phospho-alpha-D-ribose 1-diphosphate <=> 1-(5-Phospho-D-ribosyl)-ATP. 1-(5-Phospho-D-ribosyl)-ATP + Diphosphate <=> ATP + 5-Phospho-alpha-D-ribose 1-diphosphate (R01071, EC 2.4.2.17). Catalysed by ATP phosphoribosyltransferase: Jann_0947; ATP phosphoribosyltransferase regulatory subunit: Jann_0946.
Step 2: 1-(5-Phospho-D-ribosyl)-ATP <=> Phosphoribosyl-AMP. 1-(5-Phospho-D-ribosyl)-ATP + H2O <=> Phosphoribosyl-AMP + Diphosphate (R04035, EC 3.6.1.31). Catalysed by phosphoribosyl-ATP pyrophosphohydrolase: Jann_2796.
Step 3: Phosphoribosyl-AMP <=> 5-(5-Phospho-D-ribosylaminoformimino)-1-(5-phosphoribosyl)-imidazole-4-carboxamide. Phosphoribosyl-AMP + H2O <=> 5-(5-Phospho-D-ribosylaminoformimino)-1-(5-phosphoribosyl)-imidazole-4-carboxamide (R04037, EC 3.5.4.19). Catalysed by phosphoribosyl-AMP cyclohydrolase: Jann_2501.
Step 4: 5-(5-Phospho-D-ribosylaminoformimino)-1-(5-phosphoribosyl)-imidazole-4-carboxamide <=> N-(5'-Phospho-D-1'-ribulosylformimino)-5-amino-1-(5''-phospho-D-ribosyl)-4-imidazolecarboxamide (R04640, EC 5.3.1.16). Catalysed by phosphoribosylformimino-5-aminoimidazole carboxamide ribotide isomerase: Jann_2792.
Step 5: N-(5'-Phospho-D-1'-ribulosylformimino)-5-amino-1-(5''-phospho-D-ribosyl)-4-imidazolecarboxamide <=> D-erythro-1-(Imidazol-4-yl)glycerol 3-phosphate. N-(5'-Phospho-D-1'-ribulosylformimino)-5-amino-1-(5''-phospho-D-ribosyl)-4-imidazolecarboxamide + L-Glutamine <=> D-erythro-1-(Imidazol-4-yl)glycerol 3-phosphate + 1-(5'-Phosphoribosyl)-5-amino-4-imidazolecarboxamide + L-Glutamate (R04558, EC 4.3.2.10). Catalysed by imidazole glycerol-phosphate synthase subunit HisF: Jann_2795; imidazole glycerol-phosphate synthase subunit HisH: Jann_2789.
Step 6: D-erythro-1-(Imidazol-4-yl)glycerol 3-phosphate <=> 3-(Imidazol-4-yl)-2-oxopropyl phosphate. D-erythro-1-(Imidazol-4-yl)glycerol 3-phosphate <=> 3-(Imidazol-4-yl)-2-oxopropyl phosphate + H2O (R03457, EC 4.2.1.19). Catalysed by imidazoleglycerol-phosphate dehydratase: Jann_2788.
Step 7: 3-(Imidazol-4-yl)-2-oxopropyl phosphate <=> L-Histidinol phosphate. L-Histidinol phosphate + 2-Oxoglutarate <=> 3-(Imidazol-4-yl)-2-oxopropyl phosphate + L-Glutamate (R03243, EC 2.6.1.9). Catalysed by histidinol-phosphate aminotransferase: Jann_1034, Jann_3473.
Step 8: L-Histidinol phosphate <=> L-Histidinol. Reaction R03013. No gene is listed for this step.
Step 9: L-Histidinol <=> L-Histidinal. L-Histidinol + NAD+ <=> L-Histidinal + NADH + H+ (R03012, EC 1.1.1.23). Catalysed by histidinol dehydrogenase: Jann_2883.
Step 10: L-Histidinal <=> L-Histidine. L-Histidinal + H2O + NAD+ <=> L-Histidine + NADH + H+ (R01163, EC 1.1.1.23). Catalysed by histidinol dehydrogenase: Jann_2883.

## Reaction sequence 57 (genes listed for only part of it)
Step 1: UDP-N-acetyl-alpha-D-glucosamine <=> UDP-3-O-(3-hydroxytetradecanoyl)-N-acetylglucosamine. (3R)-3-Hydroxytetradecanoyl-[acyl-carrier protein] + UDP-N-acetyl-alpha-D-glucosamine <=> Acyl-carrier protein + UDP-3-O-(3-hydroxytetradecanoyl)-N-acetylglucosamine (R04567, EC 2.3.1.129). Catalysed by UDP-N-acetylglucosamine acyltransferase: Jann_2450.
Step 2: UDP-3-O-(3-hydroxytetradecanoyl)-N-acetylglucosamine <=> UDP-3-O-(3-hydroxytetradecanoyl)-D-glucosamine. UDP-3-O-(3-hydroxytetradecanoyl)-N-acetylglucosamine + H2O <=> UDP-3-O-(3-hydroxytetradecanoyl)-D-glucosamine + Acetate (R04587, EC 3.5.1.108). Catalysed by UDP-3-O-[3-hydroxymyristoyl] N-acetylglucosamine deacetylase: Jann_2749.
Step 3: UDP-3-O-(3-hydroxytetradecanoyl)-D-glucosamine <=> UDP-2,3-bis(3-hydroxytetradecanoyl)glucosamine. UDP-3-O-(3-hydroxytetradecanoyl)-D-glucosamine + (3R)-3-Hydroxytetradecanoyl-[acyl-carrier protein] <=> UDP-2,3-bis(3-hydroxytetradecanoyl)glucosamine + Acyl-carrier protein (R04550, EC 2.3.1.191). Catalysed by UDP-3-O-[3-hydroxymyristoyl] glucosamine N-acyltransferase: Jann_2146.
Step 4: UDP-2,3-bis(3-hydroxytetradecanoyl)glucosamine <=> Lipid X. UDP-2,3-bis(3-hydroxytetradecanoyl)glucosamine + H2O <=> UMP + Lipid X (R04549, EC 3.6.1.54). Catalysed by UDP-2,3-diacylglucosamine hydrolase: Jann_2449.
Step 5: UDP-2,3-bis(3-hydroxytetradecanoyl)glucosamine + Lipid X <=> Lipid A disaccharide. UDP-2,3-bis(3-hydroxytetradecanoyl)glucosamine + Lipid X <=> UDP + Lipid A disaccharide (R04606, EC 2.4.1.182). Catalysed by lipid-A-disaccharide synthase: Jann_2448.
Step 6: Lipid A disaccharide <=> 2,3,2'3'-Tetrakis(3-hydroxytetradecanoyl)-D-glucosaminyl-1,6-beta-D-glucosamine 1,4'-bisphosphate. ATP + Lipid A disaccharide <=> ADP + 2,3,2'3'-Tetrakis(3-hydroxytetradecanoyl)-D-glucosaminyl-1,6-beta-D-glucosamine 1,4'-bisphosphate (R04657, EC 2.7.1.130). Catalysed by tetraacyldisaccharide 4'-kinase: Jann_0399.
Step 7: 2,3,2'3'-Tetrakis(3-hydroxytetradecanoyl)-D-glucosaminyl-1,6-beta-D-glucosamine 1,4'-bisphosphate <=> 3-Deoxy-D-manno-octulosonyl-lipid IV(A). 2,3,2'3'-Tetrakis(3-hydroxytetradecanoyl)-D-glucosaminyl-1,6-beta-D-glucosamine 1,4'-bisphosphate + CMP-3-deoxy-D-manno-octulosonate <=> 3-Deoxy-D-manno-octulosonyl-lipid IV(A) + CMP (R04658, EC 2.4.99.12). Catalysed by 3-deoxy-D-manno-octulosonic-acid transferase: Jann_0400.
Step 8: 3-Deoxy-D-manno-octulosonyl-lipid IV(A) <=> KDO2-lipid IVA. 3-Deoxy-D-manno-octulosonyl-lipid IV(A) + CMP-3-deoxy-D-manno-octulosonate <=> KDO2-lipid IVA + CMP (R05074, EC 2.4.99.13). Catalysed by 3-deoxy-D-manno-octulosonic-acid transferase: Jann_0400.
Step 9: KDO2-lipid IVA <=> Lauroyl-KDO2-lipid IV(A). Dodecanoyl-[acyl-carrier protein] + KDO2-lipid IVA <=> Lauroyl-KDO2-lipid IV(A) + Acyl-carrier protein (R05146, EC 2.3.1.241). Catalysed by Kdo2-lipid IVA lauroyltransferase/acyltransferase: Jann_4217.
Step 10: Lauroyl-KDO2-lipid IV(A) <=> KDO2-lipid A. Reaction R05075. No gene is listed for this step.

## Reaction sequence 58 (genes listed for only part of it)
Step 1: Cob(II)yrinate a,c diamide <=> Adenosyl cobyrinate a,c diamide. 2 ATP + 2 Cob(II)yrinate a,c diamide + [Reduced NADPH---hemoprotein reductase] <=> 2 Triphosphate + 2 Adenosyl cobyrinate a,c diamide + [Oxidized NADPH---hemoprotein reductase] (R12184, EC 2.5.1.17). Catalysed by cob(I)alamin adenosyltransferase: Jann_0549; cob(I)alamin adenosyltransferase: Jann_2935.
Step 2: Adenosyl cobyrinate a,c diamide <=> Adenosyl cobyrinate hexaamide. Adenosyl cobyrinate a,c diamide + 4 L-Glutamine + 4 ATP + 4 H2O <=> Adenosyl cobyrinate hexaamide + 4 L-Glutamate + 4 Orthophosphate + 4 ADP (R05225, EC 6.3.5.10). Catalysed by adenosylcobyric acid synthase: Jann_2937.
Step 3: Adenosyl cobyrinate hexaamide <=> Adenosyl cobinamide. ATP + Adenosyl cobyrinate hexaamide + (R)-1-Aminopropan-2-ol <=> ADP + Orthophosphate + Adenosyl cobinamide (R07302, EC 6.3.1.10). Catalysed by cobalamin biosynthesis protein CobC: Jann_0369; adenosylcobinamide-phosphate synthase: Jann_0370.
Step 4: Adenosyl cobinamide <=> Adenosyl cobinamide phosphate. Adenosyl cobinamide + ATP <=> Adenosyl cobinamide phosphate + ADP (R05221, EC 2.7.1.156). Catalysed by adenosylcobinamide kinase / adenosylcobinamide-phosphate guanylyltransferase: Jann_0905. Alternatively: Adenosyl cobinamide + GTP <=> Adenosyl cobinamide phosphate + GDP (R06558, EC 2.7.1.156). Catalysed by adenosylcobinamide kinase / adenosylcobinamide-phosphate guanylyltransferase: Jann_0905.
- Alternative to steps 3-4: Adenosyl cobyrinate hexaamide <=> Adenosyl cobinamide phosphate. Adenosyl cobyrinate hexaamide + D-1-Aminopropan-2-ol O-phosphate + ATP <=> Adenosyl cobinamide phosphate + ADP + Orthophosphate (R06529, EC 6.3.1.10). Catalysed by cobalamin biosynthesis protein CobC: Jann_0369; adenosylcobinamide-phosphate synthase: Jann_0370.
Step 5: Adenosyl cobinamide phosphate <=> Adenosine-GDP-cobinamide. Adenosyl cobinamide phosphate + GTP <=> Adenosine-GDP-cobinamide + Diphosphate (R05222, EC 2.7.7.62). Catalysed by adenosylcobinamide kinase / adenosylcobinamide-phosphate guanylyltransferase: Jann_0905.
Step 6: New starting compound: Dimethylbenzimidazole <=> N1-(5-Phospho-alpha-D-ribosyl)-5,6-dimethylbenzimidazole. Nicotinate D-ribonucleotide + Dimethylbenzimidazole <=> Nicotinate + N1-(5-Phospho-alpha-D-ribosyl)-5,6-dimethylbenzimidazole + H+ (R04148, EC 2.4.2.21). Catalysed by nicotinate-nucleotide--dimethylbenzimidazole phosphoribosyltransferase: Jann_3305.
Step 7: N1-(5-Phospho-alpha-D-ribosyl)-5,6-dimethylbenzimidazole <=> alpha-Ribazole. Reaction R04594. No gene is listed for this step.
Step 8: Adenosine-GDP-cobinamide + alpha-Ribazole <=> Cobamide coenzyme. Cobamide coenzyme + GMP <=> Adenosine-GDP-cobinamide + alpha-Ribazole (R05223, EC 2.7.8.26). Catalysed by adenosylcobinamide-GDP ribazoletransferase: Jann_3306.

## Reaction sequence 59 (genes listed for only part of it)
Step 1: GTP <=> 2,5-Diamino-6-(5-phospho-D-ribosylamino)pyrimidin-4(3H)-one. GTP + 4 H2O <=> Formate + 2,5-Diamino-6-(5-phospho-D-ribosylamino)pyrimidin-4(3H)-one + 2 Orthophosphate (R00425, EC 3.5.4.25). Catalysed by GTP cyclohydrolase II: Jann_0416; 3,4-dihydroxy 2-butanone 4-phosphate synthase / GTP cyclohydrolase II: Jann_3414.
Step 2: 2,5-Diamino-6-(5-phospho-D-ribosylamino)pyrimidin-4(3H)-one <=> 5-Amino-6-(5'-phosphoribosylamino)uracil. 2,5-Diamino-6-(5-phospho-D-ribosylamino)pyrimidin-4(3H)-one + H2O <=> 5-Amino-6-(5'-phosphoribosylamino)uracil + Ammonia (R03459, EC 3.5.4.26). Catalysed by diaminohydroxyphosphoribosylaminopyrimidine deaminase / 5-amino-6-(5-phosphoribosylamino)uracil reductase: Jann_3421.
Step 3: 5-Amino-6-(5'-phosphoribosylamino)uracil <=> 5-Amino-6-(5'-phospho-D-ribitylamino)uracil. 5-Amino-6-(5'-phospho-D-ribitylamino)uracil + NADP+ <=> 5-Amino-6-(5'-phosphoribosylamino)uracil + NADPH + H+ (R03458, EC 1.1.1.193). Catalysed by diaminohydroxyphosphoribosylaminopyrimidine deaminase / 5-amino-6-(5-phosphoribosylamino)uracil reductase: Jann_3421.
Step 4: 5-Amino-6-(5'-phospho-D-ribitylamino)uracil <=> 5-Amino-6-(1-D-ribitylamino)uracil. Reaction R07280. No gene is listed for this step.
Step 5: New starting compound: D-Ribulose 5-phosphate <=> L-3,4-Dihydroxybutan-2-one 4-phosphate. D-Ribulose 5-phosphate <=> L-3,4-Dihydroxybutan-2-one 4-phosphate + Formate (R07281, EC 4.1.99.12). Catalysed by 3,4-dihydroxy 2-butanone 4-phosphate synthase / GTP cyclohydrolase II: Jann_3414.
Step 6: 5-Amino-6-(1-D-ribitylamino)uracil + L-3,4-Dihydroxybutan-2-one 4-phosphate <=> 6,7-Dimethyl-8-(D-ribityl)lumazine. 5-Amino-6-(1-D-ribitylamino)uracil + L-3,4-Dihydroxybutan-2-one 4-phosphate <=> 6,7-Dimethyl-8-(D-ribityl)lumazine + 2 H2O + Orthophosphate (R04457, EC 2.5.1.78). Catalysed by 6,7-dimethyl-8-ribityllumazine synthase: Jann_3413.
Step 7: 6,7-Dimethyl-8-(D-ribityl)lumazine <=> Riboflavin. 2 6,7-Dimethyl-8-(D-ribityl)lumazine <=> Riboflavin + 5-Amino-6-(1-D-ribitylamino)uracil (R00066, EC 2.5.1.9). Catalysed by riboflavin synthase: Jann_3417.
Step 8: Riboflavin <=> FMN. ATP + Riboflavin <=> ADP + FMN (R00549, EC 2.7.1.26). Catalysed by riboflavin kinase / FMN adenylyltransferase: Jann_3365.
Step 9: FMN <=> FAD. ATP + FMN <=> Diphosphate + FAD (R00161, EC 2.7.7.2). Catalysed by riboflavin kinase / FMN adenylyltransferase: Jann_3365.

## Reaction sequence 60
Step 1: ADP <=> dADP. dADP + Thioredoxin disulfide + H2O <=> Thioredoxin + ADP (R02017, EC 1.17.4.1). Catalysed by ribonucleoside-diphosphate reductase alpha chain: Jann_0951, Jann_2472.
Step 2: dADP <=> dATP. ATP + dADP <=> ADP + dATP (R01137, EC 2.7.4.6). Catalysed by nucleoside-diphosphate kinase: Jann_1822.
Step 3: New starting compound: GDP <=> dGDP. dGDP + Thioredoxin disulfide + H2O <=> GDP + Thioredoxin (R02019, EC 1.17.4.1). Catalysed by ribonucleoside-diphosphate reductase alpha chain: Jann_0951, Jann_2472.
Step 4: dGDP <=> dGTP. ATP + dGDP <=> ADP + dGTP (R01857, EC 2.7.4.6). Catalysed by nucleoside-diphosphate kinase: Jann_1822.
Step 5: New starting compound: CDP <=> dCDP. dCDP + Thioredoxin disulfide + H2O <=> Thioredoxin + CDP (R02024, EC 1.17.4.1). Catalysed by ribonucleoside-diphosphate reductase alpha chain: Jann_0951, Jann_2472.
Step 6: dCDP <=> dCTP. ATP + dCDP <=> ADP + dCTP (R02326, EC 2.7.4.6). Catalysed by nucleoside-diphosphate kinase: Jann_1822.
Step 7: New starting compound: UDP <=> dUDP. dUDP + Thioredoxin disulfide + H2O <=> Thioredoxin + UDP (R02018, EC 1.17.4.1). Catalysed by ribonucleoside-diphosphate reductase alpha chain: Jann_0951, Jann_2472.
Step 8: dUDP <=> dUTP. ATP + dUDP <=> ADP + dUTP (R02331, EC 2.7.4.6). Catalysed by nucleoside-diphosphate kinase: Jann_1822.

## Reaction sequence 61 (genes listed for only part of it)
Step 1: L-Leucine <=> 4-Methyl-2-oxopentanoate. L-Leucine + 2-Oxoglutarate <=> 4-Methyl-2-oxopentanoate + L-Glutamate (R01090, EC 2.6.1.42). Catalysed by branched-chain amino acid aminotransferase: Jann_0094, Jann_0868, Jann_1122, Jann_2852.
Step 2: 4-Methyl-2-oxopentanoate + Enzyme N6-(lipoyl)lysine => [Dihydrolipoyllysine-residue (2-methylpropanoyl)transferase] S-(3-methylbutanoyl)dihydrolipoyllysine. 4-Methyl-2-oxopentanoate + Thiamin diphosphate <=> 3-Methyl-1-hydroxybutyl-ThPP + CO2 (R07601, EC 1.2.4.4). Catalysed by 2-oxoisovalerate dehydrogenase E1 component: Jann_3081. Then: 3-Methyl-1-hydroxybutyl-ThPP + Enzyme N6-(lipoyl)lysine <=> [Dihydrolipoyllysine-residue (2-methylpropanoyl)transferase] S-(3-methylbutanoyl)dihydrolipoyllysine + Thiamin diphosphate (R07602, EC 1.2.4.4). Catalysed by 2-oxoisovalerate dehydrogenase E1 component: Jann_3081.
Step 3: [Dihydrolipoyllysine-residue (2-methylpropanoyl)transferase] S-(3-methylbutanoyl)dihydrolipoyllysine <=> 3-Methylbutanoyl-CoA + Enzyme N6-(dihydrolipoyl)lysine. Reaction R04097. No gene is listed for this step.
Step 4: Enzyme N6-(dihydrolipoyl)lysine <=> Enzyme N6-(lipoyl)lysine. Reaction R07618 (Jann_0837, Jann_1720), as in step 6 of reaction sequence 4.
Step 5: From the product of step 3: 3-Methylbutanoyl-CoA <=> 3-Methylcrotonyl-CoA. 3-Methylbutanoyl-CoA + FAD <=> 3-Methylcrotonyl-CoA + FADH2 (R04095, EC 1.3.8.4, 1.3.8.7). Catalysed by acyl-CoA dehydrogenase: Jann_1327, Jann_2811, Jann_3822; isovaleryl-CoA dehydrogenase: Jann_1142.
Step 6: 3-Methylcrotonyl-CoA <=> 3-Methylglutaconyl-CoA. ATP + 3-Methylcrotonyl-CoA + HCO3- <=> ADP + Orthophosphate + 3-Methylglutaconyl-CoA (R04138, EC 6.4.1.4). Catalysed by 3-methylcrotonyl-CoA carboxylase alpha subunit: Jann_1147; 3-methylcrotonyl-CoA carboxylase beta subunit: Jann_1145.
Step 7: 3-Methylglutaconyl-CoA <=> (S)-3-Hydroxy-3-methylglutaryl-CoA. (S)-3-Hydroxy-3-methylglutaryl-CoA <=> 3-Methylglutaconyl-CoA + H2O (R02085, EC 4.2.1.18). Catalysed by methylglutaconyl-CoA hydratase: Jann_1150.
Step 8: (S)-3-Hydroxy-3-methylglutaryl-CoA <=> Acetoacetate. (S)-3-Hydroxy-3-methylglutaryl-CoA <=> Acetyl-CoA + Acetoacetate (R01360, EC 4.1.3.4). Catalysed by hydroxymethylglutaryl-CoA lyase: Jann_1149, Jann_3783.

## Reaction sequence 62 (genes listed for only part of it)
Step 1: L-Aspartate <=> 4-Phospho-L-aspartate. Reaction R00480 (Jann_3191), as in step 1 of reaction sequence 8.
Step 2: 4-Phospho-L-aspartate <=> L-Aspartate 4-semialdehyde. Reaction R02291 (Jann_0114), as in step 2 of reaction sequence 8.
Step 3: L-Aspartate 4-semialdehyde <=> L-Homoserine. L-Homoserine + NAD+ <=> L-Aspartate 4-semialdehyde + NADH + H+ (R01773, EC 1.1.1.3). Catalysed by homoserine dehydrogenase: Jann_2998. Alternatively: L-Homoserine + NADP+ <=> L-Aspartate 4-semialdehyde + NADPH + H+ (R01775, EC 1.1.1.3). Catalysed by homoserine dehydrogenase: Jann_2998.
Step 4: L-Homoserine <=> O-Succinyl-L-homoserine. Succinyl-CoA + L-Homoserine <=> CoA + O-Succinyl-L-homoserine (R01777, EC 2.3.1.46). Catalysed by homoserine O-succinyltransferase/O-acetyltransferase: Jann_2351.
Step 5: O-Succinyl-L-homoserine <=> L-Cystathionine. Reaction R03260. No gene is listed for this step.
Step 6: From the product of step 3: L-Homoserine <=> O-Phospho-L-homoserine. Reaction R01771. No gene is listed for this step.
Step 7: O-Phospho-L-homoserine <=> L-Cystathionine. Reaction R13363. No gene is listed for this step.
Step 8: L-Cystathionine <=> L-Homocysteine. L-Cystathionine + H2O <=> L-Homocysteine + Ammonia + Pyruvate (R01286, EC 4.4.1.13). Catalysed by cysteine-S-conjugate beta-lyase: Jann_0465.
Step 9: L-Homocysteine <=> L-Methionine. 5-Methyltetrahydrofolate + L-Homocysteine <=> Tetrahydrofolate + L-Methionine (R00946, EC 2.1.1.13). Catalysed by 5-methyltetrahydrofolate--homocysteine methyltransferase: Jann_1976, Jann_2547. Alternatively: 5-Methyltetrahydropteroyltri-L-glutamate + L-Homocysteine <=> Tetrahydropteroyltri-L-glutamate + L-Methionine (R04405, EC 2.1.1.14). Catalysed by 5-methyltetrahydropteroyltriglutamate--homocysteine methyltransferase: Jann_1114.

## Reaction sequence 63 (genes listed for only part of it)
Step 1: Malonyl-[acyl-carrier protein] <=> Malonyl-[acp] methyl ester. Reaction R09543. No gene is listed for this step.
Step 2: Malonyl-[acp] methyl ester <=> 3-Ketoglutaryl-[acp] methyl ester. Malonyl-[acp] methyl ester + Malonyl-[acyl-carrier protein] <=> 3-Ketoglutaryl-[acp] methyl ester + CO2 + Acyl-carrier protein (R10115, EC 2.3.1.179, 2.3.1.41). Catalysed by 3-oxoacyl-[acyl-carrier-protein] synthase I: Jann_1656; 3-oxoacyl-[acyl-carrier-protein] synthase II: Jann_1629.
Step 3: 3-Ketoglutaryl-[acp] methyl ester <=> 3-Hydroxyglutaryl-[acp] methyl ester. 3-Ketoglutaryl-[acp] methyl ester + NADPH + H+ <=> 3-Hydroxyglutaryl-[acp] methyl ester + NADP+ (R10116, EC 1.1.1.100). Catalysed by 3-oxoacyl-[acyl-carrier protein] reductase: Jann_0774, Jann_1207, Jann_1345, Jann_1626, Jann_2277, Jann_3776.
Step 4: 3-Hydroxyglutaryl-[acp] methyl ester <=> Enoylglutaryl-[acp] methyl ester. 3-Hydroxyglutaryl-[acp] methyl ester <=> Enoylglutaryl-[acp] methyl ester + H2O (R10117, EC 4.2.1.59). Catalysed by 3-hydroxyacyl-[acyl-carrier-protein] dehydratase: Jann_2451.
Step 5: Enoylglutaryl-[acp] methyl ester <=> Glutaryl-[acp] methyl ester. Enoylglutaryl-[acp] methyl ester + NADPH + H+ <=> Glutaryl-[acp] methyl ester + NADP+ (R10118, EC 1.3.1.10). Catalysed by enoyl-[acyl-carrier protein] reductase I: Jann_1657, Jann_2476.
Step 6: Glutaryl-[acp] methyl ester <=> 3-Ketopimeloyl-[acp] methyl ester. Glutaryl-[acp] methyl ester + Malonyl-[acyl-carrier protein] <=> 3-Ketopimeloyl-[acp] methyl ester + CO2 + Acyl-carrier protein (R10119, EC 2.3.1.179, 2.3.1.41). Catalysed by 3-oxoacyl-[acyl-carrier-protein] synthase I: Jann_1656; 3-oxoacyl-[acyl-carrier-protein] synthase II: Jann_1629.
Step 7: 3-Ketopimeloyl-[acp] methyl ester <=> 3-Hydroxypimeloyl-[acp] methyl ester. 3-Ketopimeloyl-[acp] methyl ester + NADPH + H+ <=> 3-Hydroxypimeloyl-[acp] methyl ester + NADP+ (R10120, EC 1.1.1.100). Catalysed by 3-oxoacyl-[acyl-carrier protein] reductase: Jann_0774, Jann_1207, Jann_1345, Jann_1626, Jann_2277, Jann_3776.
Step 8: 3-Hydroxypimeloyl-[acp] methyl ester <=> Enoylpimeloyl-[acp] methyl ester. 3-Hydroxypimeloyl-[acp] methyl ester <=> Enoylpimeloyl-[acp] methyl ester + H2O (R10121, EC 4.2.1.59). Catalysed by 3-hydroxyacyl-[acyl-carrier-protein] dehydratase: Jann_2451.
Step 9: Enoylpimeloyl-[acp] methyl ester <=> Pimeloyl-[acyl-carrier protein] methyl ester. Enoylpimeloyl-[acp] methyl ester + NADPH + H+ <=> Pimeloyl-[acyl-carrier protein] methyl ester + NADP+ (R10122, EC 1.3.1.10). Catalysed by enoyl-[acyl-carrier protein] reductase I: Jann_1657, Jann_2476.
Step 10: Pimeloyl-[acyl-carrier protein] methyl ester <=> Pimeloyl-[acyl-carrier protein]. Reaction R09725. No gene is listed for this step.

## Reaction sequence 64 (genes listed for only part of it)
Step 1: Phenylacetic acid <=> Phenylacetyl-CoA. ATP + Phenylacetic acid + CoA <=> AMP + Diphosphate + Phenylacetyl-CoA (R02539, EC 6.2.1.30). Catalysed by phenylacetate-CoA ligase: paaF (Jann_0656).
Step 2: Phenylacetyl-CoA <=> 2-(1,2-Epoxy-1,2-dihydrophenyl)acetyl-CoA. Phenylacetyl-CoA + Oxygen + NADPH + H+ <=> 2-(1,2-Epoxy-1,2-dihydrophenyl)acetyl-CoA + H2O + NADP+ (R09838, EC 1.14.13.149). Catalysed by ring-1,2-phenylacetyl-CoA epoxidase subunit PaaA: Jann_0655; ring-1,2-phenylacetyl-CoA epoxidase subunit PaaB: Jann_0654; ring-1,2-phenylacetyl-CoA epoxidase subunit PaaC: Jann_0653; ring-1,2-phenylacetyl-CoA epoxidase subunit PaaD: Jann_0652; ring-1,2-phenylacetyl-CoA epoxidase subunit PaaE: paaK (Jann_0651).
Step 3: 2-(1,2-Epoxy-1,2-dihydrophenyl)acetyl-CoA <=> 2-Oxepin-2(3H)-ylideneacetyl-CoA (R09837, EC 5.3.3.18). Catalysed by 2-(1,2-epoxy-1,2-dihydrophenyl)acetyl-CoA isomerase: Jann_2154.
Step 4: 2-Oxepin-2(3H)-ylideneacetyl-CoA <=> 3-Oxo-5,6-dehydrosuberyl-CoA semialdehyde. 2-Oxepin-2(3H)-ylideneacetyl-CoA + H2O <=> 3-Oxo-5,6-dehydrosuberyl-CoA semialdehyde (R09836, EC 3.3.2.12). Catalysed by oxepin-CoA hydrolase / 3-oxo-5,6-dehydrosuberyl-CoA semialdehyde dehydrogenase: Jann_0658.
Step 5: 3-Oxo-5,6-dehydrosuberyl-CoA semialdehyde <=> 3-Oxo-5,6-dehydrosuberyl-CoA. 3-Oxo-5,6-dehydrosuberyl-CoA semialdehyde + NADP+ + H2O <=> 3-Oxo-5,6-dehydrosuberyl-CoA + NADPH + H+ (R09820, EC 1.2.1.91). Catalysed by oxepin-CoA hydrolase / 3-oxo-5,6-dehydrosuberyl-CoA semialdehyde dehydrogenase: Jann_0658.
Step 6: 3-Oxo-5,6-dehydrosuberyl-CoA <=> 5-Carboxy-2-pentenoyl-CoA. 3-Oxo-5,6-dehydrosuberyl-CoA + CoA <=> 5-Carboxy-2-pentenoyl-CoA + Acetyl-CoA (R09839, EC 2.3.1.223). Catalysed by 2-(1,2-epoxy-1,2-dihydrophenyl)acetyl-CoA isomerase: Jann_2154.
Step 7: 5-Carboxy-2-pentenoyl-CoA <=> (3S)-3-Hydroxyadipyl-CoA. 5-Carboxy-2-pentenoyl-CoA + H2O <=> (3S)-3-Hydroxyadipyl-CoA (R06942, EC 4.2.1.17). Catalysed by 3-hydroxyacyl-CoA dehydrogenase / enoyl-CoA hydratase / 3-hydroxybutyryl-CoA epimerase: Jann_2977.
Step 8: (3S)-3-Hydroxyadipyl-CoA <=> 3-Oxoadipyl-CoA. (3S)-3-Hydroxyadipyl-CoA + NAD+ <=> 3-Oxoadipyl-CoA + NADH + H+ (R06941, EC 1.1.1.157, 1.1.1.35). Catalysed by 3-hydroxybutyryl-CoA dehydrogenase: Jann_0543; 3-hydroxyacyl-CoA dehydrogenase / enoyl-CoA hydratase / 3-hydroxybutyryl-CoA epimerase: Jann_2977.
Step 9: 3-Oxoadipyl-CoA <=> Succinyl-CoA. Reaction R00829. No gene is listed for this step.

## Reaction sequence 65
Step 1: Glycine <=> L-Serine. Reaction R00945 (Jann_2079, Jann_2991), as in step 1 of reaction sequence 25.
Step 2: L-Serine <=> Hydroxypyruvate. L-Serine + Glyoxylate <=> Hydroxypyruvate + Glycine (R00588, EC 2.6.1.45). Catalysed by alanine-glyoxylate transaminase / serine-glyoxylate transaminase / serine-pyruvate transaminase: Jann_1162, Jann_2602, Jann_3472.
Step 3: Hydroxypyruvate <=> D-Glycerate. D-Glycerate + NAD+ <=> Hydroxypyruvate + NADH + H+ (R01388, EC 1.1.1.26, 1.1.1.81). Catalysed by glyoxylate reductase: Jann_0915; glyoxylate/hydroxypyruvate reductase: Jann_3650.
Step 4: D-Glycerate <=> 2-Phospho-D-glycerate. D-Glycerate + ATP <=> 2-Phospho-D-glycerate + ADP (R08572, EC 2.7.1.165). Catalysed by glycerate 2-kinase: Jann_3926.
Step 5: 2-Phospho-D-glycerate <=> Phosphoenolpyruvate. Reaction R00658 (Jann_1797), as in step 2 of reaction sequence 10.

Name of this pathway: Metabolic pathways - Jannaschia sp. CCS1
KEGG pathway jan01100
